One subsystem of Skeletal Muscle ['T1(81375)'] (ACabbia/tissueModels-distance), a genome-scale metabolic model of an organism or community that the file does not name: 83 reactions and 9 genes.
The model file names no subsystems; reactions are grouped by the subsystem or pathway that their identifiers have in BiGG, VMH, KEGG or MetaCyc, so a group may be only a fragment of its pathway.

reaction | equation | compartment | EC | gene rule | PMID
acetoacetate intracellular transport unknown mechanism | acetoacetate [cytoplasm] <-> acetoacetate [peroxisome] | several | - | - | -
acetaldehyde peroxisomal diffusion | acetaldehyde [peroxisome] <-> acetaldehyde [cytoplasm] | several | - | - | -
fatty acid intracellular transport | (7Z,10Z,13Z,16Z)-docosatetraenoyl-CoA(4-) [cytoplasm] <-> (7Z,10Z,13Z,16Z)-docosatetraenoyl-CoA(4-) [peroxisome] | several | - | - | -
AKG transporter, peroxisome | 2-oxoglutarate(2-) [cytoplasm] <-> 2-oxoglutarate(2-) [peroxisome] | several | - | - | -
Active transport | 2-oxoglutarate(2-) [cytoplasm] + isocitrate(3-) [peroxisome] <-> 2-oxoglutarate(2-) [peroxisome] + isocitrate(3-) [cytoplasm] | several | - | - | -
fatty acid intracellular transport | icosanoyl-CoA [cytoplasm] <-> icosanoyl-CoA [peroxisome] | several | - | - | -
fatty acid intracellular transport | arachidonoyl-CoA(4-) [cytoplasm] <-> arachidonoyl-CoA(4-) [peroxisome] | several | - | - | -
fatty acid intracellular transport | docosahexaenoyl-CoA(4-) [cytoplasm] <-> docosahexaenoyl-CoA(4-) [peroxisome] | several | - | - | -
fatty acid intracellular transport | (7Z,10Z,13Z,16Z,19Z)-docosapentaenoyl-CoA(4-) [cytoplasm] <-> (7Z,10Z,13Z,16Z,19Z)-docosapentaenoyl-CoA(4-) [peroxisome] | several | - | - | -
CO2 peroxisomal transport | carbon dioxide [cytoplasm] <-> carbon dioxide [peroxisome] | several | - | - | -
coenzyme A transport, peroxisomal | coenzyme A(4-) [cytoplasm] <-> coenzyme A(4-) [peroxisome] | several | - | - | -
esterification of butyrylcoa to butyrylcarnitine for transport | butyryl-CoA(4-) + (R)-carnitine <-> O-butanoylcarnitine + coenzyme A(4-) | peroxisome | - | HGNC:2366 | -
transport of bytyrylcarnitine from peroxisomes | O-butanoylcarnitine [peroxisome] <-> O-butanoylcarnitine [cytoplasm] | several | - | HGNC:1421 | -
esterification of of hexanoylcoa for transport  into cytosol | (R)-carnitine + hexanoyl-CoA(4-) <-> O-hexanoylcarnitine + coenzyme A(4-) | peroxisome | - | HGNC:2366 | -
transport of hexanoylcarnitine into cytosol | O-hexanoylcarnitine [peroxisome] <-> O-hexanoylcarnitine [cytoplasm] | several | - | HGNC:1421 | -
carnitine transport peroxisome to mitochondria | O-(4,8-dimethylnonanoyl)carnitine [peroxisome] <-> O-(4,8-dimethylnonanoyl)carnitine [mitochondrion] | several | - | - | -
fatty acid intracellular transport | docosa-4,7,10,13,16-pentaenoyl coenzyme A [cytoplasm] <-> docosa-4,7,10,13,16-pentaenoyl coenzyme A [peroxisome] | several | - | - | -
lipid, flip-flop intracellular transport | 3alpha,7alpha-dihydroxy-5beta-cholestan-26-oic acid [mitochondrion] <-> 3alpha,7alpha-dihydroxy-5beta-cholestan-26-oic acid [peroxisome] | several | - | - | -
ethanol reversible peroxisomal transport | ethanol [cytoplasm] <-> ethanol [peroxisome] | several | - | - | -
FADH2 transporter, peroxisomal | FADH2(2-) [cytoplasm] <-> FADH2(2-) [peroxisome] | several | - | - | -
FAD transporter, peroxisomal | FAD [cytoplasm] <-> FAD [peroxisome] | several | - | - | -
formyl coa transport | formyl-CoA(4-) [peroxisome] <-> formyl-CoA(4-) [cytoplasm] | several | - | - | -
lipid, flip-flop intracellular transport | 2-trans,6-trans-farnesyl diphosphate(3-) [peroxisome] <-> 2-trans,6-trans-farnesyl diphosphate(3-) [cytoplasm] | several | - | - | -
lipid, flip-flop intracellular transport | 2-trans,6-trans-farnesyl diphosphate(3-) [peroxisome] <-> 2-trans,6-trans-farnesyl diphosphate(3-) [endoplasmic reticulum] | several | - | - | -
glyoxylate transport, peroxisomal | glyoxylate [cytoplasm] <-> glyoxylate [peroxisome] | several | - | - | -
glycolate transport into peroxisome | glycolate [cytoplasm] -> glycolate [peroxisome] | several | - | - | -
glycine passive transport to peroxisome | glycine [cytoplasm] <-> glycine [peroxisome] | several | - | - | -
hydrogen peroxide peroxisomal transport via diffusion | hydrogen peroxide [cytoplasm] <-> hydrogen peroxide [peroxisome] | several | - | - | -
H2O transport, peroxisomal | water [cytoplasm] <-> water [peroxisome] | several | - | - | -
hdd2coa intracellular transport | (E)-hexadec-2-enoyl-CoA(4-) [cytoplasm] <-> (E)-hexadec-2-enoyl-CoA(4-) [peroxisome] | several | - | - | -
fatty acid intracellular transport | hexacosanoyl-CoA(4-) [cytoplasm] <-> hexacosanoyl-CoA(4-) [peroxisome] | several | - | - | -
Hydroxymethylglutaryl-CoA reversible peroxisomal transport | (3S)-3-hydroxy-3-methylglutaryl-CoA [cytoplasm] <-> (3S)-3-hydroxy-3-methylglutaryl-CoA [peroxisome] | several | - | - | -
hydroxypyruate transport, peroxisomal | 3-hydroxypyruvate [cytoplasm] <-> 3-hydroxypyruvate [peroxisome] | several | - | - | -
H transporter, peroxisome | proton [cytoplasm] <-> proton [peroxisome] | several | - | - | -
Isopentenyl diphosphate transport (peroxisome) | isopentenyl diphosphate(3-) [peroxisome] <-> isopentenyl diphosphate(3-) [cytoplasm] | several | - | - | -
fatty acid intracellular transport | tetracosanoyl-CoA(4-) [cytoplasm] <-> tetracosanoyl-CoA(4-) [peroxisome] | several | - | - | -
NADPH transporter, peroxisome | NADPH(4-) [cytoplasm] -> NADPH(4-) [peroxisome] | several | - | - | -
NADP transporter, peroxisome | NADP(3-) [peroxisome] -> NADP(3-) [cytoplasm] | several | - | - | -
sodium transport via diffusion (perioxisome) | sodium(1+) [cytoplasm] <-> sodium(1+) [peroxisome] | several | - | - | -
ammonia peroxisomal transport | ammonium [cytoplasm] <-> ammonium [peroxisome] | several | - | - | -
fatty acid intracellular transport | (15Z)-tetracosenoyl-CoA(4-) [cytoplasm] <-> (15Z)-tetracosenoyl-CoA(4-) [peroxisome] | several | - | - | -
superoxide anion transport via diffusion (peroxisome) | superoxide [cytoplasm] <-> superoxide [peroxisome] | several | - | - | -
O2  transport, peroxisomal | dioxygen [cytoplasm] <-> dioxygen [peroxisome] | several | - | - | -
fatty acid intracellular transport | octanoyl-CoA(4-) [cytoplasm] <-> octanoyl-CoA(4-) [peroxisome] | several | - | - | -
fatty acid intracellular transport | oleoyl-CoA(4-) [cytoplasm] <-> oleoyl-CoA(4-) [peroxisome] | several | - | - | -
Diphosphate transporter, peroxisome | diphosphate(3-) [cytoplasm] <-> diphosphate(3-) [peroxisome] | several | - | - | -
pristanal peroxisomal transport | Pristanal c [peroxisome] <-> Pristanal c [cytoplasm] | several | - | - | -
prist peroxisomal transport | pristanic acid [peroxisome] <-> pristanic acid [cytoplasm] | several | - | - | -
Sterol carrier protein 2 | phytanoyl-CoA(4-) [cytoplasm] <-> phytanoyl-CoA(4-) [peroxisome] | several | - | HGNC:10606 | -
Sterol carrier protein 2 | 4,8 dimethylnonanoyl-CoA [cytoplasm] <-> 4,8 dimethylnonanoyl-CoA [peroxisome] | several | - | HGNC:10606 | -
L-serine transport, peroxisomal | L-serine [cytoplasm] <-> L-serine [peroxisome] | several | - | - | -
bile acid intracellular transport | taurocholate [peroxisome] <-> taurocholate [cytoplasm] | several | - | - | -
fatty acid intracellular transport | (6Z,9Z,12Z,15Z,18Z,21Z)-tetracosahexaenoyl-CoA(4-) [cytoplasm] <-> (6Z,9Z,12Z,15Z,18Z,21Z)-tetracosahexaenoyl-CoA(4-) [peroxisome] | several | - | - | -
fatty acid intracellular transport | (6Z,9Z,12Z,15Z,18Z)-tetracosapentaenoyl-CoA [cytoplasm] <-> (6Z,9Z,12Z,15Z,18Z)-tetracosapentaenoyl-CoA [peroxisome] | several | - | - | -
fatty acid intracellular transport | (6Z,9Z,12Z,15Z,18Z)-tetracosapentaenoyl-CoA(4-) [cytoplasm] <-> (6Z,9Z,12Z,15Z,18Z)-tetracosapentaenoyl-CoA(4-) [peroxisome] | several | - | - | -
lipid, flip-flop intracellular transport | 3alpha,7alpha,12alpha-trihydroxy-5beta-cholestan-26-oic acid [mitochondrion] <-> 3alpha,7alpha,12alpha-trihydroxy-5beta-cholestan-26-oic acid [peroxisome] | several | - | - | -
fatty acid intracellular transport | (5Z,8Z,11Z,14Z,17Z)-icosapentaenoyl-CoA(4-) [cytoplasm] <-> (5Z,8Z,11Z,14Z,17Z)-icosapentaenoyl-CoA(4-) [peroxisome] | several | - | - | -
Neurotransmitter:Sodium Symporter (NSS) TCDB:2.A.22.3.3 | taurine [cytoplasm] -> taurine [peroxisome] | several | - | HGNC:11052 | -
MCT 1 Transport reaction | (R)-mevalonate [cytoplasm] <-> (R)-mevalonate [peroxisome] | several | - | HGNC:10922 | -
Postulated transport reaction | choloyl-CoA(4-) [peroxisome] <-> choloyl-CoA(4-) [cytoplasm] | several | - | - | -
Postulated transport reaction | ATP(4-) [endoplasmic reticulum] + 3alpha,7alpha-dihydroxy-5beta-cholestan-26-oyl-CoA [endoplasmic reticulum] + water [endoplasmic reticulum] -> ADP(3-) [endoplasmic reticulum] + 3alpha,7alpha-dihydroxy-5beta-cholestan-26-oyl-CoA [peroxisome] + proton [endoplasmic reticulum] + hydrogenphosphate [endoplasmic reticulum] | several | - | - | -
Postulated transport reaction | ATP(4-) [endoplasmic reticulum] + (25R)-3alpha,7alpha,12alpha-trihydroxy-5beta-cholestan-26-oyl-CoA(4-) [endoplasmic reticulum] + water [endoplasmic reticulum] -> ADP(3-) [endoplasmic reticulum] + (25R)-3alpha,7alpha,12alpha-trihydroxy-5beta-cholestan-26-oyl-CoA(4-) [peroxisome] + proton [endoplasmic reticulum] + hydrogenphosphate [endoplasmic reticulum] | several | - | - | -
Postulated transport reaction | chenodeoxycholoyl-CoA [peroxisome] <-> chenodeoxycholoyl-CoA [cytoplasm] | several | - | - | -
Postulated transport reaction | propionyl-CoA(4-) [cytoplasm] <-> propionyl-CoA(4-) [peroxisome] | several | - | - | -
ATP-binding Cassette (ABC) TCDB:3.A.1.203.3 | ATP(4-) [cytoplasm] + water [cytoplasm] + linoleoyl-CoA [cytoplasm] -> ADP(3-) [cytoplasm] + proton [cytoplasm] + linoleoyl-CoA [peroxisome] + hydrogenphosphate [cytoplasm] | several | - | HGNC:61 | -
Major Facilitator(MFS) TCDB:2.A.1.13.1 | proton [peroxisome] + (S)-lactate [peroxisome] <-> proton [cytoplasm] + (S)-lactate [cytoplasm] | several | - | HGNC:10922 | -
ATP-binding Cassette (ABC) TCDB:3.A.1.203.1 | ATP(4-) [cytoplasm] + water [cytoplasm] + 3alpha,7alpha,12alpha-trihydroxy-5beta-cholestan-26-oic acid [cytoplasm] -> ADP(3-) [cytoplasm] + proton [cytoplasm] + hydrogenphosphate [cytoplasm] + 3alpha,7alpha,12alpha-trihydroxy-5beta-cholestan-26-oic acid [peroxisome] | several | - | HGNC:67 | -
ATP-binding Cassette (ABC) TCDB:3.A.1.203.1 | ATP(4-) [cytoplasm] + 3alpha,7alpha-dihydroxy-5beta-cholestan-26-oic acid [cytoplasm] + water [cytoplasm] -> ADP(3-) [cytoplasm] + 3alpha,7alpha-dihydroxy-5beta-cholestan-26-oic acid [peroxisome] + proton [cytoplasm] + hydrogenphosphate [cytoplasm] | several | - | HGNC:67 | -
transport of dimethylnonanoylcarnitine from peroxisomes to cytosol | O-(4,8-dimethylnonanoyl)carnitine [peroxisome] <-> O-(4,8-dimethylnonanoyl)carnitine [cytoplasm] | several | - | HGNC:1421 | -
transport of 13-docosenoylcoa into peroxisomes | ATP(4-) [cytoplasm] + 13-docosenoylcoa [cytoplasm] + water [cytoplasm] -> ADP(3-) [cytoplasm] + 13-docosenoylcoa [peroxisome] + proton [cytoplasm] + hydrogenphosphate [cytoplasm] | several | - | HGNC:61 and HGNC:66 | -
transport of behenoylcoa into peroxisomes | ATP(4-) [cytoplasm] + behenoyl-CoA(4-) [cytoplasm] + water [cytoplasm] -> ADP(3-) [cytoplasm] + behenoyl-CoA(4-) [peroxisome] + proton [cytoplasm] + hydrogenphosphate [cytoplasm] | several | - | HGNC:61 and HGNC:66 | -
transport of phytanoylcoa from cytosol to peroxisomes. | ATP(4-) [cytoplasm] + water [cytoplasm] + phytanoyl-CoA(4-) [cytoplasm] -> ADP(3-) [cytoplasm] + proton [cytoplasm] + phytanoyl-CoA(4-) [peroxisome] + hydrogenphosphate [cytoplasm] | several | - | HGNC:67 | -
transport of Stearoyl-CoA from cytosol to peroxisomes | ATP(4-) [cytoplasm] + water [cytoplasm] + stearoyl-CoA(4-) [cytoplasm] -> ADP(3-) [cytoplasm] + proton [cytoplasm] + hydrogenphosphate [cytoplasm] + stearoyl-CoA(4-) [peroxisome] | several | - | HGNC:61 | -
transport of stearidonylcoa into peroxisomes. | ATP(4-) [cytoplasm] + water [cytoplasm] + (6Z,9Z,12Z,15Z)-octadecatetraenoyl-CoA(4-) [cytoplasm] -> ADP(3-) [cytoplasm] + proton [cytoplasm] + hydrogenphosphate [cytoplasm] + (6Z,9Z,12Z,15Z)-octadecatetraenoyl-CoA(4-) [peroxisome] | several | - | HGNC:61 | -
Lactate transport | (S)-lactate [peroxisome] -> (S)-lactate [cytoplasm] | several | - | - | -
carnitine-propcarnitine carrier, peroxisomal | (R)-carnitine [cytoplasm] + O-propanoylcarnitine [peroxisome] -> (R)-carnitine [peroxisome] + O-propanoylcarnitine [cytoplasm] | several | - | - | -
Facilitated diffusion | O-malonylcarnitine [cytoplasm] + (R)-carnitine [peroxisome] -> O-malonylcarnitine [peroxisome] + (R)-carnitine [cytoplasm] | several | - | - | -
carnitine-acetylcarnitine carrier, peroxisomal | O-acetyl-L-carnitine [peroxisome] + (R)-carnitine [cytoplasm] -> O-acetyl-L-carnitine [cytoplasm] + (R)-carnitine [peroxisome] | several | - | HGNC:2342 | -
COT Facilitated diffusion | O-octanoyl-L-carnitine [peroxisome] + (R)-carnitine [cytoplasm] -> O-octanoyl-L-carnitine [cytoplasm] + (R)-carnitine [peroxisome] | several | - | HGNC:2366 | -
Facilitated diffusion | (R)-carnitine [cytoplasm] + O-linoelaidylcarnitine [peroxisome] -> (R)-carnitine [peroxisome] + O-linoelaidylcarnitine [cytoplasm] | several | - | - | -
Facilitated diffusion | C20:4 carnitine [endoplasmic reticulum] + (R)-carnitine [cytoplasm] <-> C20:4 carnitine [cytoplasm] + (R)-carnitine [endoplasmic reticulum] | several | - | - | -
pristcoa peroxisomal transport | pristanoyl-CoA [peroxisome] <-> pristanoyl-CoA [cytoplasm] | several | - | - | -
transport of pristanoylcoa from cytosol to peroxisomes. | ATP(4-) [cytoplasm] + water [cytoplasm] + pristanoyl-CoA [cytoplasm] -> ADP(3-) [cytoplasm] + proton [cytoplasm] + hydrogenphosphate [cytoplasm] + pristanoyl-CoA [peroxisome] | several | - | HGNC:67 | -

Subsystem: Transport, Peroxisomal